A KEGG organism pathway
Organism: Listeria monocytogenes SLCC2479 (serotype 3c) (Prokaryotes > Bacteria > Bacilli > Listeria)
Projected from a reference pathway through KEGG orthologs, so not all of it need apply to this organism.

Genes
secDF (LMOSLCC2479_1588): protein-export membrane protein SecDF [K12257]
secE (LMOSLCC2479_0245): preprotein translocase, SecE subunit [K03073]
secG (LMOSLCC2479_2513): preprotein translocase, SecG subunit [K03075]
secY (LMOSLCC2479_2678): preprotein translocase, SecY subunit [K03076]
yajC (LMOSLCC2479_1590): preprotein translocase subunit [K03210]
oxaA1 (LMOSLCC2479_2932): membrane protein OxaA 1 precursor [K03217]
oxaA2 (LMOSLCC2479_1440): inner membrane protein oxaA2 precursor [K03217]
secA2 (LMOSLCC2479_0590): preprotein translocase, SecA subunit [K03070; EC 7.4.2.8]
secA (LMOSLCC2479_2573): preprotein translocase, SecA subunit [K03070; EC 7.4.2.8]
ftsY (LMOSLCC2479_1867): cell division ABC transporter, substrate-binding protein [K03110]
ffh (LMOSLCC2479_1865): signal recognition particle protein [K03106; EC 3.6.5.4]
tatA (LMOSLCC2479_0362): Sec-independent protein translocase [K03116]
tatC (LMOSLCC2479_0361): Sec-independent protein translocase [K03118]

Name of this pathway: Bacterial secretion system - Listeria monocytogenes SLCC2479 (serotype 3c)
KEGG pathway lmoy03070
Class: Environmental Information Processing > Membrane transport

Gram-negative bacteria secrete a wide range of proteins whose functions include biogenesis of organelles, such as pilli and flagella, nutrient acquisition, virulence, and efflux of drugs and other toxins. Six distinct secretion systems have been shown to mediate protein export through the inner and outer membranes of Gram-negative bacteria. These pathways are highly conserved throughout the Gram-negative bacterial species. In Gram-positive bacteria, secreted proteins are commonly translocated across the single membrane by the Sec pathway or the two-arginine (Tat) pathway.
